AGORA2 Staphylococcus epidermidis VCU081: Glyoxylate and dicarboxylate metabolism
Organism: Staphylococcus epidermidis VCU081
6 reactions and 12 genes.

- 2-Hydroxy-3-oxoadipate + CO2 ⇌ 2-Oxoglutarate + glyoxylate + H+ in the cytosol. 2-Hydroxy-3-oxoadipate glyoxylate-lyase (carboxylating), encoded by SEVCU081_RS08390.
- Oxidized ferredoxin + 2 L-glutamate ⇌ 2-Oxoglutarate + Reduced ferredoxin + L-glutamine in the cytosol. glu-L[c]:ferredoxin oxidoreductase (transaminating) (EC 1.4.7.1), encoded by 904326.3.2031_5.peg.
- glyoxylate + H2O + NAD+ → 2 H+ + NADH + oxalate(2-) in the cytosol. Glyoxylate Oxidase, encoded by EQW00_RS04705 [WP_001830423.1] or SEVCU081_RS08220 or EQW00_RS02325 [WP_002438147.1] or aldA [WP_002456035.1] or SEVCU081_RS10205 or EQW00_RS04095 [WP_001832742.1].
- glyoxylate + H+ + NADH → glycolate + NAD+ in the cytosol. Glycolate dehydrogenase (NAD) (EC 1.1.1.26), encoded by ((SEVCU081_RS10830 or SEVCU081_RS09710) and (SEVCU081_RS10830 or SEVCU081_RS09710)) or (SEVCU081_RS10830 or SEVCU081_RS09710).
- glyoxylate + H+ + NADPH → glycolate + NADP+ in the cytosol. Glycolate Dehydrogenase (NADP) (EC 1.1.1.79), encoded by (SEVCU081_RS10830 or SEVCU081_RS09710) and (SEVCU081_RS10830 or SEVCU081_RS09710).
- 2-phosphonatoglycolate(3-) + H2O → glycolate + phosphate in the cytosol. Phosphoglycolate Phosphatase (EC 3.1.3.18), encoded by SEVCU081_RS10905 or EQW00_RS11025 [WP_001832318.1].